# De Novo Triacylglycerol Biosynthesis TG(20:4(5Z,8Z,11Z,14Z)/22:0/22:5(7Z,10Z,13Z,16Z,19Z)) (SMP0024774, PW025649)

Organism: Homo sapiens
Category: Metabolite Pathway / Metabolic

## Reactions
1. NADH + Dihydroxyacetone phosphate + Hydrogen Ion => NAD + Glycerol 3-phosphate; catalysed by Glycerol-3-phosphate dehydrogenase [NAD(+)], cytoplasmic (GPD1)
2. Arachidonyl-CoA + Glycerol 3-phosphate => Coenzyme A + LPA(20:4(5Z,8Z,11Z,14Z)/0:0); catalysed by Glycerol-3-phosphate acyltransferase 1, mitochondrial (GPAM)
3. LPA(20:4(5Z,8Z,11Z,14Z)/0:0) + Docosanoyl-CoA => Coenzyme A + PA(20:4(5Z,8Z,11Z,14Z)/22:0); catalysed by 1-acyl-sn-glycerol-3-phosphate acyltransferase alpha (AGPAT1)
4. PA(20:4(5Z,8Z,11Z,14Z)/22:0) + Water => DG(20:4(5Z,8Z,11Z,14Z)/22:0/0:0) + Phosphate; catalysed by Phosphatidate phosphatase LPIN1 (LPIN1)
5. Clupanodonoyl-CoA + DG(20:4(5Z,8Z,11Z,14Z)/22:0/0:0) => Coenzyme A + TG(20:4(5Z,8Z,11Z,14Z)/22:0/22:5(7Z,10Z,13Z,16Z,19Z)); catalysed by Diacylglycerol O-acyltransferase 1 (DGAT1)

## Linked pathways
Glycolysis via Dihydroxyacetone phosphate

## Proteins
Glycerol-3-phosphate acyltransferase 1, mitochondrial (GPAM, Q9HCL2); Glycerol-3-phosphate dehydrogenase [NAD(+)], cytoplasmic (GPD1, P21695); 1-acyl-sn-glycerol-3-phosphate acyltransferase alpha (AGPAT1, Q99943); Diacylglycerol O-acyltransferase 1 (DGAT1, O75907); Phosphatidate phosphatase LPIN1 (LPIN1, Q14693)

## Metabolites
Arachidonyl-CoA; Clupanodonoyl-CoA; Coenzyme A; DG(20:4(5Z,8Z,11Z,14Z)/22:0/0:0); Dihydroxyacetone phosphate; Docosanoyl-CoA; Glycerol 3-phosphate; Hydrogen Ion; LPA(20:4(5Z,8Z,11Z,14Z)/0:0); NAD; NADH; PA(20:4(5Z,8Z,11Z,14Z)/22:0); Phosphate; TG(20:4(5Z,8Z,11Z,14Z)/22:0/22:5(7Z,10Z,13Z,16Z,19Z)); Water

## Summary
A triglyceride (TG, triacylglycerol, TAG, or triacylglyceride) is an ester derived from glycerol and three fatty acids. Triglycerides are the main constituents of body fat in humans and other animals, as well as vegetable fat. They are also present in the blood to enable the bidirectional transference of adipose fat and blood glucose from the liver, and are a major component of human skin oils. (Wikipedia) De novo biosynthesis of triglycerides is also known as the phosphatidic acid pathway, and it is mainly associated with the liver and adipose tissue. All membrane-localized enzymes are coloured dark green in the image. First, dihydroxyacetone phosphate (or glycerone phosphate) from glycolysis is used by the cytosolic enzyme glycerol-3-phosphate dehydrogenase [NAD(+)] to synthesize sn-glycerol 3-phosphate. Second, the mitochondrial outer membrane enzyme glycerol-3-phosphate acyltransferase esterifies an acyl-group to the sn-1 position of sn-glycerol 3-phosphate to form 1-acyl-sn-glycerol 3-phosphate (lysophosphatidic acid or LPA). The next three steps are localized to the endoplasmic reticulum membrane. The enzyme 1-acyl-sn-glycerol-3-phosphate acyltransferase converts LPA into phosphatidic acid (1,2-diacyl-sn-glycerol 3-phosphate) by esterifying an acyl-group to the sn-2 position of the glycerol backbone. Next, magnesium-dependent phosphatidate phosphatase catalyzes the conversion of phosphatidic acid into diacylglycerol. Last, the enzyme diacylglycerol O-acyltransferase synthesizes triacylglycerol from diacylglycerol and a fatty acyl-CoA.

## References
PMID 18238778, PMID 21873652, PMID 16214399, PMID 8944226, PMID 24549054, PMID 7772607, PMID 14702039, PMID 17974005